Glycerolipid metabolism - Streptomyces sp. PBH53
KEGG pathway stpb00561
Organism: Streptomyces sp. PBH53 (Prokaryotes > Bacteria > Actinomycetota > Streptomyces)
Genes are placed on KEGG's reference pathway by orthology. The organism may not use every step.
Class: Metabolism > Lipid metabolism

Reactions:
* 1-Acyl-sn-glycerol 3-phosphate => Phosphatidate. Phosphatidate + CoA <=> 1-Acyl-sn-glycerol 3-phosphate + Acyl-CoA (R02241, EC 2.3.1.51). Catalysed by 1-acyl-sn-glycerol-3-phosphate acyltransferase: QR97_10595, QR97_20190, QR97_29100, QR97_29700.
* 1,2-Diacyl-sn-glycerol => Triacylglycerol. Triacylglycerol + CoA <=> 1,2-Diacyl-sn-glycerol + Acyl-CoA (R02251, EC 2.3.1.20). Catalysed by wax synthase / diacylglycerol O-acyltransferase: QR97_37855.
* sn-Glycerol 3-phosphate => Glycerol. sn-Glycerol 3-phosphate + H2O <=> Glycerol + Orthophosphate (R00841, EC 3.1.3.21). Catalysed by glycerol-1-phosphatase: QR97_00650, QR97_07585.
* Glycerol => sn-Glycerol 3-phosphate. ATP + Glycerol <=> ADP + sn-Glycerol 3-phosphate (R00847, EC 2.7.1.30). Catalysed by glycerol kinase: glpK (QR97_21270), glpK (QR97_35040).
* Digalactosyl-diacylglycerol => 1,2-Diacyl-3-beta-D-galactosyl-sn-glycerol. Digalactosyl-diacylglycerol + H2O <=> 1,2-Diacyl-3-beta-D-galactosyl-sn-glycerol + D-Galactose (R04470, EC 3.2.1.22). Catalysed by alpha-galactosidase: QR97_14730, QR97_19620, QR97_23530, QR97_32570.
* Glycerone => Glycerone phosphate. Phosphoenolpyruvate + Glycerone <=> Pyruvate + Glycerone phosphate (R01012, EC 2.7.1.121). Catalysed by phosphoenolpyruvate---glycerone phosphotransferase subunit DhaK: QR97_28615; phosphoenolpyruvate---glycerone phosphotransferase subunit DhaL: QR97_28620; phosphoenolpyruvate---glycerone phosphotransferase subunit DhaM: QR97_28625.
* D-Glyceraldehyde <=> D-Glycerate. D-Glyceraldehyde + NAD+ + H2O <=> D-Glycerate + NADH + H+ (R01752, EC 1.2.1.3). Catalysed by aldehyde dehydrogenase (NAD+): QR97_02460, QR97_05500, QR97_10305, QR97_13030, QR97_38165.
* D-Glycerate => 2-Phospho-D-glycerate. D-Glycerate + ATP <=> 2-Phospho-D-glycerate + ADP (R08572, EC 2.7.1.165). Catalysed by glycerate 2-kinase: QR97_30545.
* Glycerol <=> D-Glyceraldehyde. Glycerol + NADP+ <=> D-Glyceraldehyde + NADPH + H+ (R01041, EC 1.1.1.2). Catalysed by alcohol dehydrogenase (NADP+): QR97_16920.
